# Biosynthesis of amino acids - Dickeya fangzhongdai DSM 101947
KEGG pathway dfn01230
Organism: Dickeya fangzhongdai DSM 101947 (Prokaryotes > Bacteria > Enterobacteria > Dickeya)
Derived from the reference map by orthology, which does not show that the pathway is active here.
Class: Pathway map

This map presents a modular architecture of the biosynthesis pathways of twenty amino acids, which may be viewed as consisting of the core part and its extensions. The core part is the KEGG module for conversion of three-carbon compounds from glyceraldehyde-3P to pyruvate, together with the pathways around serine and glycine. This KEGG module is the most conserved one in the KEGG MODULE database and is found in almost all the completely sequenced genomes. The extensions are the pathways containing the reaction modules RM001, RM033, RM032, and RM002 for biosynthesis of branched-chain amino acids (left) and basic amino acids (bottom), and the pathways for biosynthesis of histidine and aromatic amino acids (top right). It is interesting to note that the so-called essential amino acids that cannot be synthesized in human and other organisms generally appear in these extensions. Furthermore, the bottom extension of basic amino acids appears to be most divergent containing multiple pathways for lysine biosynthesis and multiple gene sets for arginine biosynthesis.

## Valine/isoleucine biosynthesis, pyruvate => valine / 2-oxobutanoate => isoleucine (module M00019, complete in this genome)
Step 1: Pyruvate => (S)-2-Acetolactate. (S)-2-Acetolactate + CO2 <=> 2 Pyruvate (R00226, EC 2.2.1.6). Catalysed by acetolactate synthase I/II/III large subunit: CVE23_03765, CVE23_18920, ilvB (CVE23_19000), CVE23_21125; acetolactate synthase I/III small subunit: CVE23_18915, CVE23_19005; acetolactate synthase II small subunit: CVE23_21120.
Step 2: (S)-2-Acetolactate <=> 3-Hydroxy-3-methyl-2-oxobutanoic acid (R05071, EC 1.1.1.86). Catalysed by ketol-acid reductoisomerase: CVE23_21085.
Step 3: 3-Hydroxy-3-methyl-2-oxobutanoic acid => (R)-2,3-Dihydroxy-3-methylbutanoate. (R)-2,3-Dihydroxy-3-methylbutanoate + NADP+ <=> 3-Hydroxy-3-methyl-2-oxobutanoic acid + NADPH + H+ (R04440, EC 1.1.1.86). Catalysed by ketol-acid reductoisomerase: CVE23_21085.
  Alternative to steps 2-3: (S)-2-Acetolactate => (R)-2,3-Dihydroxy-3-methylbutanoate. (R)-2,3-Dihydroxy-3-methylbutanoate + NADP+ <=> (S)-2-Acetolactate + NADPH + H+ (R04439, EC 1.1.1.86). Catalysed by ketol-acid reductoisomerase: CVE23_21085.
Step 4: (R)-2,3-Dihydroxy-3-methylbutanoate => 3-Methyl-2-oxobutanoic acid. (R)-2,3-Dihydroxy-3-methylbutanoate <=> 3-Methyl-2-oxobutanoic acid + H2O (R04441, EC 4.2.1.9). Catalysed by dihydroxy-acid dehydratase: CVE23_21110.
Step 5: 3-Methyl-2-oxobutanoic acid <=> L-Valine. L-Valine + 2-Oxoglutarate <=> 3-Methyl-2-oxobutanoic acid + L-Glutamate (R01214, EC 2.6.1.42). Catalysed by branched-chain amino acid aminotransferase: CVE23_12365, CVE23_21115.
Step 6: New starting compound: 2-Oxobutanoate => (S)-2-Aceto-2-hydroxybutanoate. Pyruvate + 2-Oxobutanoate <=> (S)-2-Aceto-2-hydroxybutanoate + CO2 (R08648, EC 2.2.1.6). Catalysed by acetolactate synthase I/II/III large subunit: CVE23_03765, CVE23_18920, ilvB, CVE23_21125; acetolactate synthase I/III small subunit: CVE23_18915, CVE23_19005; acetolactate synthase II small subunit: CVE23_21120.
Step 7: (S)-2-Aceto-2-hydroxybutanoate <=> (R)-3-Hydroxy-3-methyl-2-oxopentanoate (R05069, EC 1.1.1.86). Catalysed by ketol-acid reductoisomerase: CVE23_21085.
Step 8: (R)-3-Hydroxy-3-methyl-2-oxopentanoate => (R)-2,3-Dihydroxy-3-methylpentanoate. (R)-2,3-Dihydroxy-3-methylpentanoate + NADP+ <=> (R)-3-Hydroxy-3-methyl-2-oxopentanoate + NADPH + H+ (R05068, EC 1.1.1.86). Catalysed by ketol-acid reductoisomerase: CVE23_21085.
Step 9: (R)-2,3-Dihydroxy-3-methylpentanoate => (S)-3-Methyl-2-oxopentanoic acid. (R)-2,3-Dihydroxy-3-methylpentanoate <=> (S)-3-Methyl-2-oxopentanoic acid + H2O (R05070, EC 4.2.1.9). Catalysed by dihydroxy-acid dehydratase: CVE23_21110.
Step 10: (S)-3-Methyl-2-oxopentanoic acid <=> L-Isoleucine. L-Isoleucine + 2-Oxoglutarate <=> (S)-3-Methyl-2-oxopentanoic acid + L-Glutamate (R02199, EC 2.6.1.42). Catalysed by branched-chain amino acid aminotransferase: CVE23_12365, CVE23_21115.

## Lysine biosynthesis, succinyl-DAP pathway, aspartate => lysine (module M00016, complete in this genome)
Step 1: L-Aspartate => 4-Phospho-L-aspartate. ATP + L-Aspartate <=> ADP + 4-Phospho-L-aspartate (R00480, EC 2.7.2.4). Catalysed by aspartate kinase: CVE23_19975; bifunctional aspartokinase / homoserine dehydrogenase 1: CVE23_19265; bifunctional aspartokinase / homoserine dehydrogenase 2: metL (CVE23_21235).
Step 2: 4-Phospho-L-aspartate => L-Aspartate 4-semialdehyde. L-Aspartate 4-semialdehyde + Orthophosphate + NADP+ <=> 4-Phospho-L-aspartate + NADPH + H+ (R02291, EC 1.2.1.11). Catalysed by aspartate-semialdehyde dehydrogenase: asd (CVE23_20735).
Step 3: L-Aspartate 4-semialdehyde => (2S,4S)-4-Hydroxy-2,3,4,5-tetrahydrodipicolinate. L-Aspartate 4-semialdehyde + Pyruvate <=> (2S,4S)-4-Hydroxy-2,3,4,5-tetrahydrodipicolinate + H2O (R10147, EC 4.3.3.7). Catalysed by 4-hydroxy-tetrahydrodipicolinate synthase: CVE23_06455, CVE23_08715, CVE23_18665, CVE23_20660, CVE23_21815.
Step 4: (2S,4S)-4-Hydroxy-2,3,4,5-tetrahydrodipicolinate => 2,3,4,5-Tetrahydrodipicolinate. 2,3,4,5-Tetrahydrodipicolinate + NAD+ + H2O <=> (2S,4S)-4-Hydroxy-2,3,4,5-tetrahydrodipicolinate + NADH + H+ (R04198, EC 1.17.1.8). Catalysed by 4-hydroxy-tetrahydrodipicolinate reductase: CVE23_19160. Alternatively: 2,3,4,5-Tetrahydrodipicolinate + NADP+ + H2O <=> (2S,4S)-4-Hydroxy-2,3,4,5-tetrahydrodipicolinate + NADPH + H+ (R04199, EC 1.17.1.8). Catalysed by 4-hydroxy-tetrahydrodipicolinate reductase: CVE23_19160.
Step 5: 2,3,4,5-Tetrahydrodipicolinate => N-Succinyl-2-L-amino-6-oxoheptanedioate. Succinyl-CoA + 2,3,4,5-Tetrahydrodipicolinate + H2O <=> CoA + N-Succinyl-2-L-amino-6-oxoheptanedioate (R04365, EC 2.3.1.117). Catalysed by 2,3,4,5-tetrahydropyridine-2,6-dicarboxylate N-succinyltransferase: dapD (CVE23_05360).
Step 6: N-Succinyl-2-L-amino-6-oxoheptanedioate => N-Succinyl-LL-2,6-diaminoheptanedioate. N-Succinyl-LL-2,6-diaminoheptanedioate + 2-Oxoglutarate <=> N-Succinyl-2-L-amino-6-oxoheptanedioate + L-Glutamate (R04475, EC 2.6.1.17). Catalysed by acetylornithine/N-succinyldiaminopimelate aminotransferase: CVE23_20420.
Step 7: N-Succinyl-LL-2,6-diaminoheptanedioate => LL-2,6-Diaminoheptanedioate. N-Succinyl-LL-2,6-diaminoheptanedioate + H2O <=> Succinate + LL-2,6-Diaminoheptanedioate (R02734, EC 3.5.1.18). Catalysed by succinyl-diaminopimelate desuccinylase: dapE (CVE23_06495).
Step 8: LL-2,6-Diaminoheptanedioate <=> meso-2,6-Diaminoheptanedioate (R02735, EC 5.1.1.7). Catalysed by diaminopimelate epimerase: CVE23_20875.
Step 9: meso-2,6-Diaminoheptanedioate => L-Lysine. meso-2,6-Diaminoheptanedioate <=> L-Lysine + CO2 (R00451, EC 4.1.1.20). Catalysed by diaminopimelate decarboxylase: lysA (CVE23_00590), CVE23_08410, CVE23_18170.

## Methionine biosynthesis, aspartate => homoserine => methionine (module M00017, complete in this genome)
Step 1: L-Aspartate => 4-Phospho-L-aspartate. Reaction R00480 (CVE23_19975, CVE23_19265, metL), as in step 1 of module M00016.
Step 2: 4-Phospho-L-aspartate => L-Aspartate 4-semialdehyde. Reaction R02291 (asd), as in step 2 of module M00016.
Step 3: L-Aspartate 4-semialdehyde => L-Homoserine. L-Homoserine + NAD+ <=> L-Aspartate 4-semialdehyde + NADH + H+ (R01773, EC 1.1.1.3). Catalysed by bifunctional aspartokinase / homoserine dehydrogenase 1: CVE23_19265; bifunctional aspartokinase / homoserine dehydrogenase 2: metL. Alternatively: L-Homoserine + NADP+ <=> L-Aspartate 4-semialdehyde + NADPH + H+ (R01775, EC 1.1.1.3). Catalysed by bifunctional aspartokinase / homoserine dehydrogenase 1: CVE23_19265; bifunctional aspartokinase / homoserine dehydrogenase 2: metL.
Step 4: L-Homoserine => O-Succinyl-L-homoserine. Succinyl-CoA + L-Homoserine <=> CoA + O-Succinyl-L-homoserine (R01777, EC 2.3.1.46). Catalysed by homoserine O-acetyltransferase/O-succinyltransferase: CVE23_02120; homoserine O-succinyltransferase/O-acetyltransferase: CVE23_20030.
Step 5: O-Succinyl-L-homoserine => L-Cystathionine. O-Succinyl-L-homoserine + L-Cysteine <=> L-Cystathionine + Succinate (R03260, EC 2.5.1.48). Catalysed by cystathionine gamma-synthase: CVE23_21240.
Step 6: From the product of step 3: L-Homoserine => O-Phospho-L-homoserine. ATP + L-Homoserine <=> ADP + O-Phospho-L-homoserine (R01771, EC 2.7.1.39). Catalysed by homoserine kinase: CVE23_19260.
Step 7: O-Phospho-L-homoserine => L-Cystathionine. Reaction R13363. No gene is listed for this step.
Step 8: L-Cystathionine => L-Homocysteine. L-Cystathionine + H2O <=> L-Homocysteine + Ammonia + Pyruvate (R01286, EC 4.4.1.13). Catalysed by cysteine-S-conjugate beta-lyase: CVE23_01870; cysteine-S-conjugate beta-lyase: CVE23_04550, CVE23_16110.
Step 9: L-Homocysteine => L-Methionine. 5-Methyltetrahydrofolate + L-Homocysteine <=> Tetrahydrofolate + L-Methionine (R00946, EC 2.1.1.13). Catalysed by 5-methyltetrahydrofolate--homocysteine methyltransferase: CVE23_20005. Alternatively: 5-Methyltetrahydropteroyltri-L-glutamate + L-Homocysteine <=> Tetrahydropteroyltri-L-glutamate + L-Methionine (R04405, EC 2.1.1.14). Catalysed by 5-methyltetrahydropteroyltriglutamate--homocysteine methyltransferase: CVE23_00935, CVE23_12450.

## Histidine biosynthesis, PRPP => histidine (module M00026, complete in this genome)
Step 1: 5-Phospho-alpha-D-ribose 1-diphosphate => 1-(5-Phospho-D-ribosyl)-ATP. 1-(5-Phospho-D-ribosyl)-ATP + Diphosphate <=> ATP + 5-Phospho-alpha-D-ribose 1-diphosphate (R01071, EC 2.4.2.17). Catalysed by ATP phosphoribosyltransferase: CVE23_10135.
Step 2: 1-(5-Phospho-D-ribosyl)-ATP => Phosphoribosyl-AMP. 1-(5-Phospho-D-ribosyl)-ATP + H2O <=> Phosphoribosyl-AMP + Diphosphate (R04035, EC 3.6.1.31). Catalysed by phosphoribosyl-AMP cyclohydrolase / phosphoribosyl-ATP pyrophosphohydrolase: CVE23_10100.
Step 3: Phosphoribosyl-AMP => 5-(5-Phospho-D-ribosylaminoformimino)-1-(5-phosphoribosyl)-imidazole-4-carboxamide. Phosphoribosyl-AMP + H2O <=> 5-(5-Phospho-D-ribosylaminoformimino)-1-(5-phosphoribosyl)-imidazole-4-carboxamide (R04037, EC 3.5.4.19). Catalysed by phosphoribosyl-AMP cyclohydrolase / phosphoribosyl-ATP pyrophosphohydrolase: CVE23_10100.
Step 4: 5-(5-Phospho-D-ribosylaminoformimino)-1-(5-phosphoribosyl)-imidazole-4-carboxamide <=> N-(5'-Phospho-D-1'-ribulosylformimino)-5-amino-1-(5''-phospho-D-ribosyl)-4-imidazolecarboxamide (R04640, EC 5.3.1.16). Catalysed by phosphoribosylformimino-5-aminoimidazole carboxamide ribotide isomerase: hisA (CVE23_10110).
Step 5: N-(5'-Phospho-D-1'-ribulosylformimino)-5-amino-1-(5''-phospho-D-ribosyl)-4-imidazolecarboxamide => D-erythro-1-(Imidazol-4-yl)glycerol 3-phosphate. N-(5'-Phospho-D-1'-ribulosylformimino)-5-amino-1-(5''-phospho-D-ribosyl)-4-imidazolecarboxamide + L-Glutamine <=> D-erythro-1-(Imidazol-4-yl)glycerol 3-phosphate + 1-(5'-Phosphoribosyl)-5-amino-4-imidazolecarboxamide + L-Glutamate (R04558, EC 4.3.2.10). Catalysed by imidazole glycerol-phosphate synthase subunit HisF: hisF (CVE23_10105); imidazole glycerol-phosphate synthase subunit HisH: hisH (CVE23_10115).
Step 6: D-erythro-1-(Imidazol-4-yl)glycerol 3-phosphate => 3-(Imidazol-4-yl)-2-oxopropyl phosphate. D-erythro-1-(Imidazol-4-yl)glycerol 3-phosphate <=> 3-(Imidazol-4-yl)-2-oxopropyl phosphate + H2O (R03457, EC 4.2.1.19). Catalysed by imidazoleglycerol-phosphate dehydratase / histidinol-phosphatase: CVE23_10120.
Step 7: 3-(Imidazol-4-yl)-2-oxopropyl phosphate => L-Histidinol phosphate. L-Histidinol phosphate + 2-Oxoglutarate <=> 3-(Imidazol-4-yl)-2-oxopropyl phosphate + L-Glutamate (R03243, EC 2.6.1.9). Catalysed by histidinol-phosphate aminotransferase: CVE23_10125.
Step 8: L-Histidinol phosphate => L-Histidinol. L-Histidinol phosphate + H2O <=> L-Histidinol + Orthophosphate (R03013, EC 3.1.3.15). Catalysed by imidazoleglycerol-phosphate dehydratase / histidinol-phosphatase: CVE23_10120; histidinol-phosphatase: hisN (CVE23_12380); histidinol-phosphatase: CVE23_05710.
Step 9: L-Histidinol => L-Histidinal. L-Histidinol + NAD+ <=> L-Histidinal + NADH + H+ (R03012, EC 1.1.1.23). Catalysed by histidinol dehydrogenase: hisD (CVE23_10130).
Step 10: L-Histidinal => L-Histidine. L-Histidinal + H2O + NAD+ <=> L-Histidine + NADH + H+ (R01163, EC 1.1.1.23). Catalysed by histidinol dehydrogenase: hisD.

## Shikimate pathway, phosphoenolpyruvate + erythrose-4P => chorismate (module M00022, complete in this genome)
Step 1: Phosphoenolpyruvate + D-Erythrose 4-phosphate => 2-Dehydro-3-deoxy-D-arabino-heptonate 7-phosphate. Phosphoenolpyruvate + D-Erythrose 4-phosphate + H2O <=> 2-Dehydro-3-deoxy-D-arabino-heptonate 7-phosphate + Orthophosphate (R01826, EC 2.5.1.54). Catalysed by 3-deoxy-7-phosphoheptulonate synthase: CVE23_06985, CVE23_13555, CVE23_16990.
Step 2: 2-Dehydro-3-deoxy-D-arabino-heptonate 7-phosphate => 3-Dehydroquinate. 2-Dehydro-3-deoxy-D-arabino-heptonate 7-phosphate <=> 3-Dehydroquinate + Orthophosphate (R03083, EC 4.2.3.4). Catalysed by 3-dehydroquinate synthase: CVE23_20520.
Step 3: 3-Dehydroquinate => 3-Dehydroshikimate. 3-Dehydroquinate <=> 3-Dehydroshikimate + H2O (R03084, EC 4.2.1.10). Catalysed by 3-dehydroquinate dehydratase II: aroQ (CVE23_01450).
Step 4: 3-Dehydroshikimate => Shikimate. Shikimate + NADP+ <=> 3-Dehydroshikimate + NADPH + H+ (R02413, EC 1.1.1.25). Catalysed by shikimate dehydrogenase: CVE23_01765, CVE23_20070.
Step 5: Shikimate => Shikimate 3-phosphate. ATP + Shikimate <=> ADP + Shikimate 3-phosphate (R02412, EC 2.7.1.71). Catalysed by shikimate kinase: CVE23_05735, CVE23_20525.
Step 6: Shikimate 3-phosphate => 5-O-(1-Carboxyvinyl)-3-phosphoshikimate. Phosphoenolpyruvate + Shikimate 3-phosphate <=> Orthophosphate + 5-O-(1-Carboxyvinyl)-3-phosphoshikimate (R03460, EC 2.5.1.19). Catalysed by 3-phosphoshikimate 1-carboxyvinyltransferase: aroA (CVE23_10070).
Step 7: 5-O-(1-Carboxyvinyl)-3-phosphoshikimate => Chorismate. 5-O-(1-Carboxyvinyl)-3-phosphoshikimate <=> Chorismate + Orthophosphate (R01714, EC 4.2.3.5). Catalysed by chorismate synthase: CVE23_14985.

## Tryptophan biosynthesis, chorismate => tryptophan (module M00023, complete in this genome)
Step 1: Chorismate => Anthranilate. Chorismate + Ammonia <=> Anthranilate + Pyruvate + H2O (R00985, EC 4.1.3.27). Catalysed by anthranilate synthase component I: CVE23_11030; anthranilate synthase component II: CVE23_11025. Alternatively: Chorismate + L-Glutamine <=> Anthranilate + Pyruvate + L-Glutamate (R00986, EC 4.1.3.27). Catalysed by anthranilate synthase component I: CVE23_11030; anthranilate synthase component II: CVE23_11025.
Step 2: Anthranilate => N-(5-Phospho-D-ribosyl)anthranilate. N-(5-Phospho-D-ribosyl)anthranilate + Diphosphate <=> Anthranilate + 5-Phospho-alpha-D-ribose 1-diphosphate (R01073, EC 2.4.2.18). Catalysed by anthranilate phosphoribosyltransferase: trpD (CVE23_11020).
Step 3: N-(5-Phospho-D-ribosyl)anthranilate <=> 1-(2-Carboxyphenylamino)-1-deoxy-D-ribulose 5-phosphate (R03509, EC 5.3.1.24). Catalysed by indole-3-glycerol phosphate synthase / phosphoribosylanthranilate isomerase: CVE23_11015.
Step 4: 1-(2-Carboxyphenylamino)-1-deoxy-D-ribulose 5-phosphate => Indoleglycerol phosphate. 1-(2-Carboxyphenylamino)-1-deoxy-D-ribulose 5-phosphate <=> Indoleglycerol phosphate + CO2 + H2O (R03508, EC 4.1.1.48). Catalysed by indole-3-glycerol phosphate synthase / phosphoribosylanthranilate isomerase: CVE23_11015.
Step 5: Indoleglycerol phosphate => L-Tryptophan. L-Serine + Indoleglycerol phosphate <=> L-Tryptophan + D-Glyceraldehyde 3-phosphate + H2O (R02722, EC 4.2.1.20). Catalysed by tryptophan synthase alpha chain: CVE23_11005; tryptophan synthase beta chain: trpB (CVE23_11010).

## Glycolysis, core module involving three-carbon compounds (module M00002, complete in this genome)
Step 1: Glycerone phosphate <=> D-Glyceraldehyde 3-phosphate. D-Glyceraldehyde 3-phosphate <=> Glycerone phosphate (R01015, EC 5.3.1.1). Catalysed by triosephosphate isomerase (TIM): CVE23_21325.
Step 2: D-Glyceraldehyde 3-phosphate <=> 3-Phospho-D-glyceroyl phosphate. D-Glyceraldehyde 3-phosphate + Orthophosphate + NAD+ <=> 3-Phospho-D-glyceroyl phosphate + NADH + H+ (R01061, EC 1.2.1.12). Catalysed by glyceraldehyde 3-phosphate dehydrogenase (phosphorylating): CVE23_10805.
Step 3: 3-Phospho-D-glyceroyl phosphate <=> 3-Phospho-D-glycerate. ATP + 3-Phospho-D-glycerate <=> ADP + 3-Phospho-D-glyceroyl phosphate (R01512, EC 2.7.2.3). Catalysed by phosphoglycerate kinase: CVE23_19365.
Step 4: 3-Phospho-D-glycerate <=> 2-Phospho-D-glycerate. 2-Phospho-D-glycerate <=> 3-Phospho-D-glycerate (R01518, EC 5.4.2.11). Catalysed by 2,3-bisphosphoglycerate-dependent phosphoglycerate mutase: CVE23_06990; 2,3-bisphosphoglycerate-dependent phosphoglycerate mutase: CVE23_19290.
Step 5: 2-Phospho-D-glycerate <=> Phosphoenolpyruvate. 2-Phospho-D-glycerate <=> Phosphoenolpyruvate + H2O (R00658, EC 4.2.1.11). Catalysed by enolase 1/2/3: CVE23_17740.
Step 6: Phosphoenolpyruvate => Pyruvate. ATP + Pyruvate <=> ADP + Phosphoenolpyruvate (R00200, EC 2.7.1.40). Catalysed by pyruvate kinase: pyk (CVE23_10660), CVE23_13475.

## Ornithine biosynthesis, glutamate => ornithine (module M00028, complete in this genome)
Step 1: L-Glutamate => N-Acetyl-L-glutamate. Acetyl-CoA + L-Glutamate <=> CoA + N-Acetyl-L-glutamate (R00259, EC 2.3.1.1). Catalysed by amino-acid N-acetyltransferase: CVE23_05245.
Step 2: N-Acetyl-L-glutamate => N-Acetyl-L-glutamate 5-phosphate. ATP + N-Acetyl-L-glutamate <=> ADP + N-Acetyl-L-glutamate 5-phosphate (R02649, EC 2.7.2.8). Catalysed by acetylglutamate kinase: argB (CVE23_00970).
Step 3: N-Acetyl-L-glutamate 5-phosphate => N-Acetyl-L-glutamate 5-semialdehyde. N-Acetyl-L-glutamate 5-semialdehyde + Orthophosphate + NADP+ <=> N-Acetyl-L-glutamate 5-phosphate + NADPH + H+ (R03443, EC 1.2.1.38). Catalysed by N-acetyl-gamma-glutamyl-phosphate reductase: CVE23_00965.
Step 4: N-Acetyl-L-glutamate 5-semialdehyde => N-Acetylornithine. N-Acetylornithine + 2-Oxoglutarate <=> N-Acetyl-L-glutamate 5-semialdehyde + L-Glutamate (R02283, EC 2.6.1.11). Catalysed by acetylornithine/N-succinyldiaminopimelate aminotransferase: CVE23_20420.
Step 5: N-Acetylornithine => L-Ornithine. N-Acetylornithine + H2O <=> Acetate + L-Ornithine (R00669, EC 3.5.1.16). Catalysed by acetylornithine deacetylase: CVE23_00960.

## Pentose phosphate pathway, non-oxidative phase, fructose-6P => ribose-5P (module M00007, complete in this genome)
Step 1: D-Fructose 6-phosphate + D-Glyceraldehyde 3-phosphate <=> D-Erythrose 4-phosphate + D-Xylulose 5-phosphate (R01067, EC 2.2.1.1). Catalysed by transketolase: tkt (CVE23_10605), tkt (CVE23_19375).
Step 2: D-Erythrose 4-phosphate + D-Fructose 6-phosphate <=> Sedoheptulose 7-phosphate + D-Glyceraldehyde 3-phosphate. Sedoheptulose 7-phosphate + D-Glyceraldehyde 3-phosphate <=> D-Erythrose 4-phosphate + D-Fructose 6-phosphate (R08575, EC 2.2.1.2). Catalysed by transaldolase: tal (CVE23_04450), tal (CVE23_10600), tal (CVE23_19245).
Step 3: Sedoheptulose 7-phosphate + D-Glyceraldehyde 3-phosphate <=> D-Ribose 5-phosphate + D-Xylulose 5-phosphate (R01641, EC 2.2.1.1). Catalysed by transketolase: tkt.
Step 4: D-Xylulose 5-phosphate <=> D-Ribulose 5-phosphate. D-Ribulose 5-phosphate <=> D-Xylulose 5-phosphate (R01529, EC 5.1.3.1). Catalysed by ribulose-phosphate 3-epimerase: CVE23_20505.
Step 5: D-Ribulose 5-phosphate <=> D-Ribose 5-phosphate. D-Ribose 5-phosphate <=> D-Ribulose 5-phosphate (R01056, EC 5.3.1.6). Catalysed by ribose 5-phosphate isomerase A: CVE23_19335; ribose 5-phosphate isomerase B: CVE23_10595.

## Serine biosynthesis, glycerate-3P => serine (module M00020, complete in this genome)
Step 1: 3-Phospho-D-glycerate <=> 3-Phosphonooxypyruvate. 3-Phospho-D-glycerate + NAD+ <=> 3-Phosphonooxypyruvate + NADH + H+ (R01513, EC 1.1.1.95). Catalysed by D-3-phosphoglycerate dehydrogenase / 2-oxoglutarate reductase: CVE23_05280, CVE23_19330.
Step 2: 3-Phosphonooxypyruvate <=> O-Phospho-L-serine. O-Phospho-L-serine + 2-Oxoglutarate <=> 3-Phosphonooxypyruvate + L-Glutamate (R04173, EC 2.6.1.52). Catalysed by phosphoserine aminotransferase: CVE23_00110, CVE23_10065.
Step 3: O-Phospho-L-serine => L-Serine. O-Phospho-L-serine + H2O <=> L-Serine + Orthophosphate (R00582, EC 3.1.3.3). Catalysed by phosphoserine phosphatase: serB (CVE23_02545).

## Phenylalanine biosynthesis, chorismate => phenylpyruvate => phenylalanine (module M00024, complete in this genome)
Step 1: Chorismate <=> Prephenate (R01715, EC 5.4.99.5). Catalysed by chorismate mutase: CVE23_02390; chorismate mutase / prephenate dehydratase: pheA (CVE23_16980); chorismate mutase / prephenate dehydrogenase: tyrA (CVE23_16985).
Step 2: Prephenate => Phenylpyruvate. Prephenate <=> Phenylpyruvate + H2O + CO2 (R01373, EC 4.2.1.51, 4.2.1.91). Catalysed by cyclohexadienyl dehydratase: CVE23_18260; chorismate mutase / prephenate dehydratase: pheA.
Step 3: Phenylpyruvate => L-Phenylalanine. L-Phenylalanine + 2-Oxoglutarate <=> Phenylpyruvate + L-Glutamate (R00694, EC 2.6.1.1, 2.6.1.57, 2.6.1.9). Catalysed by aspartate aminotransferase: CVE23_08015; aspartate aminotransferase: CVE23_13655; histidinol-phosphate aminotransferase: CVE23_10125; aromatic-amino-acid transaminase: CVE23_18280.

## Tyrosine biosynthesis, chorismate => HPP => tyrosine (module M00025, complete in this genome)
Step 1: Chorismate => Prephenate. Reaction R01715 (CVE23_02390, pheA, tyrA), as in step 1 of module M00024.
Step 2: Prephenate => 3-(4-Hydroxyphenyl)pyruvate. Prephenate + NAD+ <=> 3-(4-Hydroxyphenyl)pyruvate + CO2 + NADH + H+ (R01728, EC 1.3.1.12). Catalysed by chorismate mutase / prephenate dehydrogenase: tyrA.
Step 3: 3-(4-Hydroxyphenyl)pyruvate => L-Tyrosine. L-Tyrosine + 2-Oxoglutarate <=> 3-(4-Hydroxyphenyl)pyruvate + L-Glutamate (R00734, EC 2.6.1.1, 2.6.1.57, 2.6.1.9). Catalysed by aspartate aminotransferase: CVE23_08015; aspartate aminotransferase: CVE23_13655; histidinol-phosphate aminotransferase: CVE23_10125; aromatic-amino-acid transaminase: CVE23_18280.

## Citrate cycle, first carbon oxidation, oxaloacetate => 2-oxoglutarate (module M00010, complete in this genome)
Step 1: Oxaloacetate + Acetyl-CoA => Citrate. Citrate + CoA <=> Acetyl-CoA + H2O + Oxaloacetate (R00351, EC 2.3.3.1). Catalysed by citrate synthase: gltA (CVE23_06845).
Step 2: Citrate => Isocitrate. Citrate <=> cis-Aconitate + H2O (R01325, EC 4.2.1.3). Catalysed by aconitate hydratase 2 / 2-methylisocitrate dehydratase: acnB (CVE23_15435), acnB (CVE23_18700); aconitate hydratase A / 2-methylisocitrate dehydratase: acnA (CVE23_13215). Then: Isocitrate <=> cis-Aconitate + H2O (R01900, EC 4.2.1.3). Catalysed by aconitate hydratase 2 / 2-methylisocitrate dehydratase: acnB; aconitate hydratase A / 2-methylisocitrate dehydratase: acnA. Alternatively: Citrate <=> Isocitrate (R01324, EC 4.2.1.3). Catalysed by aconitate hydratase 2 / 2-methylisocitrate dehydratase: acnB; aconitate hydratase A / 2-methylisocitrate dehydratase: acnA.
Step 3: Isocitrate => 2-Oxoglutarate. Isocitrate + NADP+ <=> Oxalosuccinate + NADPH + H+ (R01899, EC 1.1.1.42). Catalysed by isocitrate dehydrogenase: CVE23_12050. Then: Oxalosuccinate <=> 2-Oxoglutarate + CO2 (R00268, EC 1.1.1.42). Catalysed by isocitrate dehydrogenase: CVE23_12050. Alternatively: Isocitrate + NADP+ <=> 2-Oxoglutarate + CO2 + NADPH + H+ (R00267, EC 1.1.1.42). Catalysed by isocitrate dehydrogenase: CVE23_12050.

## Proline biosynthesis, glutamate => proline (module M00015, complete in this genome)
Step 1: L-Glutamate => L-Glutamyl 5-phosphate. ATP + L-Glutamate <=> ADP + L-Glutamyl 5-phosphate (R00239, EC 2.7.2.11). Catalysed by glutamate 5-kinase: CVE23_17285.
Step 2: L-Glutamyl 5-phosphate => L-Glutamate 5-semialdehyde. L-Glutamate 5-semialdehyde + Orthophosphate + NADP+ <=> L-Glutamyl 5-phosphate + NADPH + H+ (R03313, EC 1.2.1.41). Catalysed by glutamate-5-semialdehyde dehydrogenase: proA (CVE23_17280).
Step 3: L-Glutamate 5-semialdehyde => (S)-1-Pyrroline-5-carboxylate. L-Glutamate 5-semialdehyde <=> (S)-1-Pyrroline-5-carboxylate + H2O (R03314). Non-enzymatic.
Step 4: (S)-1-Pyrroline-5-carboxylate => L-Proline. L-Proline + NADP+ <=> (S)-1-Pyrroline-5-carboxylate + NADPH + H+ (R01251, EC 1.5.1.2). Catalysed by pyrroline-5-carboxylate reductase: CVE23_18055.

## Arginine biosynthesis, ornithine => arginine (module M00844, complete in this genome)
Step 1: Carbamoyl phosphate + L-Ornithine => L-Citrulline. Carbamoyl phosphate + L-Ornithine <=> Orthophosphate + L-Citrulline (R01398, EC 2.1.3.3). Catalysed by ornithine carbamoyltransferase: argF (CVE23_02095).
Step 2: L-Citrulline + L-Aspartate => N-(L-Arginino)succinate. ATP + L-Citrulline + L-Aspartate <=> AMP + Diphosphate + N-(L-Arginino)succinate (R01954, EC 6.3.4.5). Catalysed by argininosuccinate synthase: CVE23_00440.
Step 3: N-(L-Arginino)succinate => L-Arginine + Fumarate. N-(L-Arginino)succinate <=> Fumarate + L-Arginine (R01086, EC 4.3.2.1). Catalysed by argininosuccinate lyase: CVE23_00975.

## Cysteine biosynthesis, serine => cysteine (module M00021, complete in this genome)
Step 1: L-Serine => O-Acetyl-L-serine. L-Serine + Acetyl-CoA <=> O-Acetyl-L-serine + CoA (R00586, EC 2.3.1.30). Catalysed by serine O-acetyltransferase: CVE23_00915.
Step 2: O-Acetyl-L-serine + Hydrogen sulfide => L-Cysteine. O-Acetyl-L-serine + Hydrogen sulfide <=> L-Cysteine + Acetate (R00897, EC 2.5.1.47). Catalysed by cysteine synthase: cysK (CVE23_04640), CVE23_06040.

## Cysteine biosynthesis, homocysteine + serine => cysteine (module M00338, complete in this genome)
Step 1: L-Serine + L-Homocysteine => L-Cystathionine. L-Serine + L-Homocysteine <=> L-Cystathionine + H2O (R01290, EC 4.2.1.22). Catalysed by cystathionine beta-synthase: CVE23_12340.
Step 2: L-Cystathionine => L-Cysteine. L-Cystathionine + H2O <=> L-Cysteine + Ammonia + 2-Oxobutanoate (R01001, EC 4.4.1.1). Catalysed by cystathionine gamma-lyase: CVE23_12345.

## Cysteine biosynthesis, methionine => cysteine (module M00609, partly present)
Step 1: L-Methionine => S-Adenosyl-L-methionine. Orthophosphate + Diphosphate + S-Adenosyl-L-methionine <=> ATP + L-Methionine + H2O (R00177, EC 2.5.1.6). Catalysed by S-adenosylmethionine synthetase: metK (CVE23_19395).
Step 2: S-Adenosyl-L-methionine => S-Adenosyl-L-homocysteine. Reaction R10404. No gene is listed for this step.
Step 3: S-Adenosyl-L-homocysteine => S-Ribosyl-L-homocysteine. S-Adenosyl-L-homocysteine + H2O <=> S-Ribosyl-L-homocysteine + Adenine (R00194, EC 3.2.2.9). Catalysed by adenosylhomocysteine nucleosidase: CVE23_16720.
Step 4: S-Ribosyl-L-homocysteine => L-Homocysteine. S-Ribosyl-L-homocysteine <=> (S)-4,5-Dihydroxypentane-2,3-dione + L-Homocysteine (R01291, EC 4.4.1.21). Catalysed by S-ribosylhomocysteine lyase: CVE23_17035.
Step 5: L-Homocysteine => L-Cystathionine. Reaction R10305. No gene is listed for this step.
Step 6: L-Cystathionine => L-Cysteine. Reaction R01001 (CVE23_12345), as in step 2 of module M00338.

## Isoleucine biosynthesis, pyruvate => 2-oxobutanoate (module M00535, partly present)
Step 1: Pyruvate => (R)-2-Methylmalate. Reaction R07399. No gene is listed for this step.
Step 2: (R)-2-Methylmalate => 2-Methylmaleate. (R)-2-Methylmalate <=> 2-Methylmaleate + H2O (R03896, EC 4.2.1.35). Catalysed by 3-isopropylmalate/(R)-2-methylmalate dehydratase large subunit: leuC (CVE23_18940); 3-isopropylmalate/(R)-2-methylmalate dehydratase small subunit: leuD (CVE23_18945).
Step 3: 2-Methylmaleate => D-erythro-3-Methylmalate. 2-Methylmaleate + H2O <=> D-erythro-3-Methylmalate (R03898, EC 4.2.1.35). Catalysed by 3-isopropylmalate/(R)-2-methylmalate dehydratase large subunit: leuC; 3-isopropylmalate/(R)-2-methylmalate dehydratase small subunit: leuD.
Step 4: D-erythro-3-Methylmalate => 2-Oxobutanoate. 2-Oxobutanoate + CO2 + NADH + H+ <=> D-erythro-3-Methylmalate + NAD+ (R00994, EC 1.1.1.85). Catalysed by 3-isopropylmalate dehydrogenase: leuB (CVE23_18935).

## Formaldehyde assimilation, ribulose monophosphate pathway (module M00345, partly present)
Step 1: D-Ribulose 5-phosphate + Formaldehyde <=> D-arabino-Hex-3-ulose 6-phosphate. Reaction R05338. No gene is listed for this step.
Step 2: D-arabino-Hex-3-ulose 6-phosphate <=> D-Fructose 6-phosphate. Reaction R05339. No gene is listed for this step.
Step 3: D-Fructose 6-phosphate <=> D-Fructose 1,6-bisphosphate. ATP + D-Fructose 6-phosphate <=> ADP + D-Fructose 1,6-bisphosphate (R00756, EC 2.7.1.11). Catalysed by 6-phosphofructokinase 1: pfkA (CVE23_21350).
Step 4: D-Fructose 1,6-bisphosphate <=> D-Glyceraldehyde 3-phosphate. D-Fructose 1,6-bisphosphate <=> Glycerone phosphate + D-Glyceraldehyde 3-phosphate (R01068, EC 4.1.2.13). Catalysed by fructose-bisphosphate aldolase, class II: CVE23_19360.

## Further reactions
  N-Acetyl-L-citrulline => L-Citrulline. N-Acetyl-L-citrulline + H2O <=> Acetate + L-Citrulline (R09107, EC 3.5.1.16). Catalysed by acetylornithine deacetylase: CVE23_00960.
  L-Threonine => 2-Oxobutanoate. L-Threonine <=> 2-Oxobutanoate + Ammonia (R00996, EC 4.3.1.19). Catalysed by threonine dehydratase: ilvA (CVE23_21105).
  L-Arginine => L-Ornithine + Urea. L-Arginine + H2O <=> L-Ornithine + Urea (R00551, EC 3.5.3.1). Catalysed by arginase: CVE23_13090.
  O-Phospho-L-homoserine => L-Threonine. O-Phospho-L-homoserine + H2O <=> L-Threonine + Orthophosphate (R01466, EC 4.2.3.1). Catalysed by threonine synthase: CVE23_19255.
  Prephenate => L-Arogenate. Oxaloacetate + L-Arogenate <=> L-Aspartate + Prephenate (R01731, EC 2.6.1.57). Catalysed by aromatic-amino-acid transaminase: CVE23_18280.
  L-Arogenate => L-Phenylalanine. L-Arogenate <=> L-Phenylalanine + H2O + CO2 (R00691, EC 4.2.1.51, 4.2.1.91). Catalysed by cyclohexadienyl dehydratase: CVE23_18260; chorismate mutase / prephenate dehydratase: pheA.
  D-Ribose 5-phosphate => 5-Phospho-alpha-D-ribose 1-diphosphate. ATP + D-Ribose 5-phosphate <=> AMP + 5-Phospho-alpha-D-ribose 1-diphosphate (R01049, EC 2.7.6.1). Catalysed by ribose-phosphate pyrophosphokinase: CVE23_11535.
  L-Aspartate 4-semialdehyde => L-2,4-Diaminobutanoate. L-Glutamate + L-Aspartate 4-semialdehyde <=> 2-Oxoglutarate + L-2,4-Diaminobutanoate (R06977, EC 2.6.1.76). Catalysed by diaminobutyrate-2-oxoglutarate transaminase: CVE23_08395.
  3-Methyl-2-oxobutanoic acid => alpha-Isopropylmalate. alpha-Isopropylmalate + CoA <=> Acetyl-CoA + 3-Methyl-2-oxobutanoic acid + H2O (R01213, EC 2.3.3.13). Catalysed by 2-isopropylmalate synthase: CVE23_18930.
  alpha-Isopropylmalate => (2R,3S)-3-Isopropylmalate. (2R,3S)-3-Isopropylmalate <=> alpha-Isopropylmalate (R10170, EC 4.2.1.33). Catalysed by 3-isopropylmalate/(R)-2-methylmalate dehydratase large subunit: leuC; 3-isopropylmalate/(R)-2-methylmalate dehydratase small subunit: leuD.
  (2R,3S)-3-Isopropylmalate => 4-Methyl-2-oxopentanoate. (2R,3S)-3-Isopropylmalate + NAD+ <=> 4-Methyl-2-oxopentanoate + CO2 + NADH + H+ (R10052, EC 1.1.1.85). Catalysed by 3-isopropylmalate dehydrogenase: leuB.
  L-Aspartate <=> Oxaloacetate. L-Aspartate + 2-Oxoglutarate <=> Oxaloacetate + L-Glutamate (R00355, EC 2.6.1.1). Catalysed by aspartate aminotransferase: CVE23_08015; aspartate aminotransferase: CVE23_13655.
  L-Aspartate => L-Asparagine. ATP + L-Aspartate + L-Glutamine + H2O <=> AMP + Diphosphate + L-Asparagine + L-Glutamate (R00578, EC 6.3.5.4). Catalysed by asparagine synthase (glutamine-hydrolysing): asnB (CVE23_06705).
  L-Glutamate => L-Glutamine. ATP + L-Glutamate + Ammonia <=> ADP + Orthophosphate + L-Glutamine (R00253, EC 6.3.1.2). Catalysed by glutamine synthetase: glnA (CVE23_22105).
  L-Glutamine => L-Glutamate. 2 L-Glutamate + NADP+ <=> L-Glutamine + 2-Oxoglutarate + NADPH + H+ (R00114, EC 1.4.1.13). Catalysed by glutamate synthase (NADPH) large chain: CVE23_01705; glutamate synthase (NADPH) small chain: CVE23_01700.
  Glycine <=> L-Serine. 5,10-Methylenetetrahydrofolate + Glycine + H2O <=> Tetrahydrofolate + L-Serine (R00945, EC 2.1.2.1). Catalysed by glycine hydroxymethyltransferase: CVE23_16435.
  L-Serine => Pyruvate. L-Serine <=> Pyruvate + Ammonia (R00220, EC 4.3.1.17, 4.3.1.19). Catalysed by L-serine dehydratase: CVE23_11845, CVE23_15550; threonine dehydratase: ilvA.
  2-Oxoglutarate <=> L-Glutamate. L-Alanine + 2-Oxoglutarate <=> Pyruvate + L-Glutamate (R00258, EC 2.6.1.2). Catalysed by alanine-synthesizing transaminase: CVE23_14770.
  (S)-1-Pyrroline-5-carboxylate => L-Proline. L-Proline + NAD+ <=> (S)-1-Pyrroline-5-carboxylate + NADH + H+ (R01248, EC 1.5.1.2). Catalysed by pyrroline-5-carboxylate reductase: CVE23_18055.
  O-Phospho-L-serine => L-Cysteine. O-Phospho-L-serine + Hydrogen sulfide <=> L-Cysteine + Orthophosphate (R07274, EC 2.5.1.47). Catalysed by cysteine synthase: cysK, CVE23_06040.
  O-Acetyl-L-serine => S-Sulfo-L-cysteine. O-Acetyl-L-serine + Thiosulfate <=> S-Sulfo-L-cysteine + Acetate (R03132, EC 2.5.1.144). Catalysed by S-sulfo-L-cysteine synthase (O-acetyl-L-serine-dependent): cysM (CVE23_04595).
  L-Histidinol => L-Histidine. L-Histidinol + 2 NAD+ + H2O <=> L-Histidine + 2 NADH + 2 H+ (R01158, EC 1.1.1.23). Catalysed by histidinol dehydrogenase: hisD.
  L-Leucine <=> 4-Methyl-2-oxopentanoate. L-Leucine + 2-Oxoglutarate <=> 4-Methyl-2-oxopentanoate + L-Glutamate (R01090, EC 2.6.1.42). Catalysed by branched-chain amino acid aminotransferase: CVE23_12365, CVE23_21115.

## Modules complete in this genome
  Valine/isoleucine biosynthesis, pyruvate => valine / 2-oxobutanoate => isoleucine (M00019)
  Serine biosynthesis, glycerate-3P => serine (M00020)
  Cysteine biosynthesis, serine => cysteine (M00021)
  Shikimate pathway, phosphoenolpyruvate + erythrose-4P => chorismate (M00022)
  Tryptophan biosynthesis, chorismate => tryptophan (M00023)
  Phenylalanine biosynthesis, chorismate => phenylpyruvate => phenylalanine (M00024)
  Tyrosine biosynthesis, chorismate => HPP => tyrosine (M00025)
  Histidine biosynthesis, PRPP => histidine (M00026)
  Ornithine biosynthesis, glutamate => ornithine (M00028)
  Cysteine biosynthesis, homocysteine + serine => cysteine (M00338)
  Citrate cycle, first carbon oxidation, oxaloacetate => 2-oxoglutarate (M00010)
  Glycolysis, core module involving three-carbon compounds (M00002)
  PRPP biosynthesis, ribose-5P => PRPP (M00005)
  Pentose phosphate pathway, non-oxidative phase, fructose-6P => ribose-5P (M00007)
  Proline biosynthesis, glutamate => proline (M00015)
  Lysine biosynthesis, succinyl-DAP pathway, aspartate => lysine (M00016)
  Methionine biosynthesis, aspartate => homoserine => methionine (M00017)
  Threonine biosynthesis, aspartate => homoserine => threonine (M00018)
  Isoleucine biosynthesis, threonine => 2-oxobutanoate => isoleucine (M00570)
  Leucine biosynthesis, 2-oxoisovalerate => 2-oxoisocaproate (M00432)
  Arginine biosynthesis, ornithine => arginine (M00844)
